One subsystem of AGORA2 Gracilibacter sp BRH c7a, a genome-scale metabolic model of Gracilibacter sp BRH c7a, version 2.01: 170 reactions and 17 genes (part 1 of 2).
Reactions are grouped by the subsystem they have in other AGORA2 strains.

1. 14-methyl-hexa-decanoyl-ACP[acyl-carrier-protein] transferase, EC 2.3.1.180
   14-methyl-hexa-decanoyl-ACP + Coenzyme A ⇌ acyl carrier protein + fa12coa,Anteiso-C17:0 CoA Anteisoheptadecanoyl-CoA  (cytoplasm)
   Genes: Gracilibacter_sp_BRH_c7a.RAST.CDS.3414

2. 2-methylbutanoyl-CoA[acyl-carrier-protein] transferase, EC 2.3.1.180
   2-methylbutanoyl-CoA(4-) + acyl carrier protein ⇌ 2-methylbutanoyl-ACP,2-methylbutyryl-ACP + Coenzyme A  (cytoplasm)
   Genes: Gracilibacter_sp_BRH_c7a.RAST.CDS.3414

3. 12-methyl-tetra-decanoyl-ACP[acyl-carrier-protein] transferase, EC 2.3.1.180
   12-methyl-tetra-decanoyl-ACP + Coenzyme A ⇌ acyl carrier protein + fa4coa,Anteiso-C15:0 CoA Anteisopentadecanoyl-CoA  (cytoplasm)
   Genes: Gracilibacter_sp_BRH_c7a.RAST.CDS.3414

4. 2-methylpropionyl-CoA[acyl-carrier-protein] transferase, EC 2.3.1.180
   acyl carrier protein + isobutyryl-CoA(4-) ⇌ 2-methylpropionyl-ACP,isobutyryl-ACP + Coenzyme A  (cytoplasm)
   Genes: Gracilibacter_sp_BRH_c7a.RAST.CDS.3414

5. 14-methyl-pentadecanoyl-ACP[acyl-carrier-protein] transferase, EC 2.3.1.180
   14-methyl-pentadecanoyl-ACP + Coenzyme A ⇌ acyl carrier protein + fa6coa,Iso-C16:0 CoA Isohexadecanoyl-CoA  (cytoplasm)
   Genes: Gracilibacter_sp_BRH_c7a.RAST.CDS.3414

6. 15-methyl-hexa-decanoyl-ACP[acyl-carrier-protein] transferase, EC 2.3.1.180
   15-methyl-hexa-decanoyl-ACP + Coenzyme A ⇌ acyl carrier protein + fa11coa, Iso-C17:0 CoA Isoheptadecanoyl-CoA  (cytoplasm)
   Genes: Gracilibacter_sp_BRH_c7a.RAST.CDS.3414

7. 13-methyl-tetra-decanoyl-ACP[acyl-carrier-protein] transferase, EC 2.3.1.180
   13-methyl-tetra-decanoyl-ACP + Coenzyme A ⇌ acyl carrier protein + fa3coa,Iso-C15:0 CoA Isopentadecanoyl-CoA  (cytoplasm)
   Genes: Gracilibacter_sp_BRH_c7a.RAST.CDS.3414

8. 12-methyl-tridecanoyl-ACP[acyl-carrier-protein] transferase, EC 2.3.1.180
   12-methyl-tridecanoyl-ACP + Coenzyme A ⇌ acyl carrier protein + fa1coa,Iso-C14:0 CoA Isotetradecanoyl-CoA  (cytoplasm)
   Genes: Gracilibacter_sp_BRH_c7a.RAST.CDS.3414

9. 3-methylbutanoyl-CoA[acyl-carrier-protein] transferase, EC 2.3.1.180
   acyl carrier protein + Isovaleryl-CoA ⇌ 3-methylbutanoyl-ACP,isovaleryl-ACP + Coenzyme A  (cytoplasm)
   Genes: Gracilibacter_sp_BRH_c7a.RAST.CDS.3414

10. hexadecanoyl-ACP[acyl-carrier-protein] transferase, EC 2.3.1.180
   Coenzyme A + Palmitoyl-ACP (n-C16:0ACP) ⇌ acyl carrier protein + Palmitoyl-CoA (n-C16:0CoA)  (cytoplasm)
   Genes: Gracilibacter_sp_BRH_c7a.RAST.CDS.3414

11. stearyl-ACP[acyl-carrier-protein] transferase, EC 2.3.1.180
   Coenzyme A + Octadecanoyl-ACP (n-C18:0ACP) ⇌ acyl carrier protein + Stearoyl-CoA (n-C18:0CoA)  (cytoplasm)
   Genes: Gracilibacter_sp_BRH_c7a.RAST.CDS.3414

12. tetradecanoyl-ACP[acyl-carrier-protein] transferase, EC 2.3.1.180
   Coenzyme A + Myristoyl-ACP (n-C14:0ACP) ⇌ acyl carrier protein + Tetradecanoyl-CoA (n-C14:0CoA)  (cytoplasm)
   Genes: Gracilibacter_sp_BRH_c7a.RAST.CDS.3414

13. myristoyl-1-acylglycerol-3-phosphate O-acyltransferase, EC 2.3.1.51
   1-tetradecanoyl-sn-glycerol 3-phosphate + Tetradecanoyl-CoA (n-C14:0CoA) → Coenzyme A + 1,2-ditetradecanoyl-sn-glycerol 3-phosphate  (cytoplasm)
   Genes: Gracilibacter_sp_BRH_c7a.RAST.CDS.1625 or Gracilibacter_sp_BRH_c7a.RAST.CDS.2284

14. CDP-diacylglycerol synthetase (n-C14:0), EC 2.7.7.41
   CTP + proton + 1,2-ditetradecanoyl-sn-glycerol 3-phosphate → CDP-1,2-ditetradecanoylglycerol + Diphosphate  (cytoplasm)
   Genes: Gracilibacter_sp_BRH_c7a.RAST.CDS.454

15. Phosphatidylglycerol synthase (n-C14:0), EC 2.7.8.5
   CDP-1,2-ditetradecanoylglycerol + Glycerol 3-phosphate → CMP + proton + Phosphatidylglycerophosphate (ditetradecanoyl, n-C14:0)  (cytoplasm)
   Genes: Gracilibacter_sp_BRH_c7a.RAST.CDS.266

16. Phosphatidylserine syntase (n-C14:0), EC 2.7.8.8
   CDP-1,2-ditetradecanoylglycerol + L-serine → CMP + proton + phosphatidylserine (ditetradecanoyl, n-C14:0)  (cytoplasm)
   Genes: Gracilibacter_sp_BRH_c7a.RAST.CDS.131

17. Phosphatidylserine decarboxylase (n-C14:0), EC 4.1.1.65
   proton + phosphatidylserine (ditetradecanoyl, n-C14:0) → Carbon dioxide + phosphatidylethanolamine (ditetradecanoyl, n-C14:0)  (cytoplasm)
   Genes: Gracilibacter_sp_BRH_c7a.RAST.CDS.1617

18. stearoyl-1-acylglycerol-3-phosphate O-acyltransferase, EC 2.3.1.51
   1-octadecanoyl-sn-glycerol 3-phosphate + Stearoyl-CoA (n-C18:0CoA) → Coenzyme A + 1,2-dioctadecanoyl-sn-glycerol 3-phosphate  (cytoplasm)
   Genes: Gracilibacter_sp_BRH_c7a.RAST.CDS.1625 or Gracilibacter_sp_BRH_c7a.RAST.CDS.2284

19. CDP-diacylglycerol synthetase (n-C18:0), EC 2.7.7.41
   CTP + proton + 1,2-dioctadecanoyl-sn-glycerol 3-phosphate → CDP-1,2-dioctadecanoylglycerol + Diphosphate  (cytoplasm)
   Genes: Gracilibacter_sp_BRH_c7a.RAST.CDS.454

20. Phosphatidylglycerol synthase (n-C18:0), EC 2.7.8.5
   CDP-1,2-dioctadecanoylglycerol + Glycerol 3-phosphate → CMP + proton + Phosphatidylglycerophosphate (dioctadecanoyl, n-C18:0)  (cytoplasm)
   Genes: Gracilibacter_sp_BRH_c7a.RAST.CDS.266

21. phosphatidylglycerol phosphate phosphatase (n-C18:0), EC 3.1.3.27
   Water + Phosphatidylglycerophosphate (dioctadecanoyl, n-C18:0) → Phosphatidylglycerol (dioctadecanoyl, n-C18:0) + hydrogenphosphate  (cytoplasm)

22. stearoyl-cardiolipin synthase, EC 2.7.8.-
   2 Phosphatidylglycerol (dioctadecanoyl, n-C18:0) ⇌ cardiolipin (tetraoctadecanoyl, n-C18:0) + Glycerol  (cytoplasm)
   Genes: Gracilibacter_sp_BRH_c7a.RAST.CDS.416

23. myristoyl-cardiolipin synthase, EC 2.7.8.-
   2 Phosphatidylglycerol (ditetradecanoyl, n-C14:0) ⇌ cardiolipin (tetratetradecanoyl, n-C14:0) + Glycerol  (cytoplasm)
   Genes: Gracilibacter_sp_BRH_c7a.RAST.CDS.416

24. palmitoyl-cardiolipin synthase, EC 2.7.8.-
   2 Phosphatidylglycerol (dihexadecanoyl, n-C16:0) ⇌ cardiolipin (tetrahexadecanoyl, n-C16:0) + Glycerol  (cytoplasm)
   Genes: Gracilibacter_sp_BRH_c7a.RAST.CDS.416

25. anteisopentadecanoyl-cardiolipin synthase, EC 2.7.8.-
   2 Phosphatidylglycerol (12-methyl-tetradecanoyl, anteiso-C15) ⇌ cardiolipin (12-methyl-tetradecanoyl, anteiso-C15) + Glycerol  (cytoplasm)
   Genes: Gracilibacter_sp_BRH_c7a.RAST.CDS.416

26. anteisoheptadecanoyl-cardiolipin synthase, EC 2.7.8.-
   2 Phosphatidylglycerol (14-methyl-hexadecanoyl, anteiso-C17) ⇌ cardiolipin (14-methyl-hexadecanoyl, anteiso-C17) + Glycerol  (cytoplasm)
   Genes: Gracilibacter_sp_BRH_c7a.RAST.CDS.416

27. isotetradecanoyl-cardiolipin synthase, EC 2.7.8.-
   2 Phosphatidylglycerol (12-methyltridecanoyl, iso-C14) ⇌ cardiolipin (12-methyl-tridecanoyl, iso-C14) + Glycerol  (cytoplasm)
   Genes: Gracilibacter_sp_BRH_c7a.RAST.CDS.416

28. isopentadecanoyl-cardiolipin synthase, EC 2.7.8.-
   2 Phosphatidylglycerol (13-methyltetradecanoyl, iso-C15) ⇌ cardiolipin (13-methyl-tetradecanoyl, iso-C15) + Glycerol  (cytoplasm)
   Genes: Gracilibacter_sp_BRH_c7a.RAST.CDS.416

29. isohexadecanoyl-cardiolipin synthase, EC 2.7.8.-
   2 Phosphatidylglycerol (14-methylpentadecanoyl, iso-C16) ⇌ cardiolipin (14-methyl-pentadecanoyl, iso-C16) + Glycerol  (cytoplasm)
   Genes: Gracilibacter_sp_BRH_c7a.RAST.CDS.416

30. isoheptadecanoyl-cardiolipin synthase, EC 2.7.8.-
   2 Phosphatidylglycerol (15-methyl-hexadecanoyl, iso-C17) ⇌ cardiolipin (15-methyl-hexadecanoyl, iso-C17) + Glycerol  (cytoplasm)
   Genes: Gracilibacter_sp_BRH_c7a.RAST.CDS.416

31. Glycerol Kinase, EC 2.7.1.30
   ATP + Glycerol → ADP + Glycerol 3-phosphate + proton  (cytoplasm)
   Genes: Gracilibacter_sp_BRH_c7a.RAST.CDS.246

32. glycerol-3-phosphate acyltransferase (C12:0), EC 2.3.1.15
   Dodecanoyl-ACP (n-C12:0ACP) + Glycerol 3-phosphate → 1-acyl-sn-glycerol 3-phosphate(2-) + acyl carrier protein  (cytoplasm)
   Genes: (Gracilibacter_sp_BRH_c7a.RAST.CDS.1401 or Gracilibacter_sp_BRH_c7a.RAST.CDS.389) and Gracilibacter_sp_BRH_c7a.RAST.CDS.634

33. 1-tetradecanoyl-sn-glycerol 3-phosphate O-acyltransferase (n-C12:0), EC 2.3.1.51
   1-acyl-sn-glycerol 3-phosphate(2-) + Dodecanoyl-ACP (n-C12:0ACP) → acyl carrier protein + 1,2-didodecanoyl-sn-glycerol 3-phosphate  (cytoplasm)
   Genes: Gracilibacter_sp_BRH_c7a.RAST.CDS.1625 or Gracilibacter_sp_BRH_c7a.RAST.CDS.2284

34. CDP-diacylglycerol synthetase (n-C12:0), EC 2.7.7.41
   CTP + proton + 1,2-didodecanoyl-sn-glycerol 3-phosphate → CDP-1,2-didodecanoylglycerol + Diphosphate  (cytoplasm)
   Genes: Gracilibacter_sp_BRH_c7a.RAST.CDS.454

35. Phosphatidylglycerol synthase (n-C12:0), EC 2.7.8.5
   CDP-1,2-didodecanoylglycerol + Glycerol 3-phosphate → CMP + proton + Phosphatidylglycerophosphate (didodecanoyl, n-C12:0)  (cytoplasm)
   Genes: Gracilibacter_sp_BRH_c7a.RAST.CDS.266

36. Phosphatidylserine syntase (n-C12:0), EC 2.7.8.8
   CDP-1,2-didodecanoylglycerol + L-serine → CMP + proton + phosphatidylserine (didodecanoyl, n-C12:0)  (cytoplasm)
   Genes: Gracilibacter_sp_BRH_c7a.RAST.CDS.131

37. Phosphatidylserine decarboxylase (n-C12:0), EC 4.1.1.65
   proton + phosphatidylserine (didodecanoyl, n-C12:0) → Carbon dioxide + phosphatidylethanolamine (didodecanoyl, n-C12:0)  (cytoplasm)
   Genes: Gracilibacter_sp_BRH_c7a.RAST.CDS.1617

38. Lysophospholipase L1 (2-acylglycerophosphotidate, n-C12:0), EC 3.1.1.5
   1-acyl-sn-glycerol 3-phosphate(2-) + Water → laurate + Glycerol 3-phosphate + proton  (cytoplasm)
   Genes: Gracilibacter_sp_BRH_c7a.RAST.CDS.3238

39. glycerol-3-phosphate acyltransferase (C14:0), EC 2.3.1.15
   Glycerol 3-phosphate + Myristoyl-ACP (n-C14:0ACP) → 1-tetradecanoyl-sn-glycerol 3-phosphate + acyl carrier protein  (cytoplasm)
   Genes: Gracilibacter_sp_BRH_c7a.RAST.CDS.634 and (Gracilibacter_sp_BRH_c7a.RAST.CDS.389 or Gracilibacter_sp_BRH_c7a.RAST.CDS.1401)

40. 1-tetradecanoyl-sn-glycerol 3-phosphate O-acyltransferase (n-C14:0), EC 2.3.1.51
   1-tetradecanoyl-sn-glycerol 3-phosphate + Myristoyl-ACP (n-C14:0ACP) → acyl carrier protein + 1,2-ditetradecanoyl-sn-glycerol 3-phosphate  (cytoplasm)
   Genes: Gracilibacter_sp_BRH_c7a.RAST.CDS.1625 or Gracilibacter_sp_BRH_c7a.RAST.CDS.2284

41. Lysophospholipase L1 (2-acylglycerophosphotidate, n-C14:0), EC 3.1.1.5
   1-tetradecanoyl-sn-glycerol 3-phosphate + Water → Glycerol 3-phosphate + proton + tetradecanoate (n-C14:0)  (cytoplasm)
   Genes: Gracilibacter_sp_BRH_c7a.RAST.CDS.3238

42. glycerol-3-phosphate acyltransferase (C14:1), EC 2.3.1.15
   Glycerol 3-phosphate + cis-tetradec-7-enoyl-[acyl-carrier protein] (n-C14:1) → 1-tetradec-7-enoyl-sn-glycerol 3-phosphate + acyl carrier protein  (cytoplasm)
   Genes: (Gracilibacter_sp_BRH_c7a.RAST.CDS.389 or Gracilibacter_sp_BRH_c7a.RAST.CDS.1401) and Gracilibacter_sp_BRH_c7a.RAST.CDS.634

43. 1-tetradec-7-enoyl-sn-glycerol 3-phosphate O-acyltransferase (n-C14:1), EC 2.3.1.51
   1-tetradec-7-enoyl-sn-glycerol 3-phosphate + cis-tetradec-7-enoyl-[acyl-carrier protein] (n-C14:1) → acyl carrier protein + 1,2-ditetradec-7-enoyl-sn-glycerol 3-phosphate  (cytoplasm)
   Genes: Gracilibacter_sp_BRH_c7a.RAST.CDS.2284 or Gracilibacter_sp_BRH_c7a.RAST.CDS.1625

44. CDP-diacylglycerol synthetase (n-C14:1), EC 2.7.7.41
   CTP + proton + 1,2-ditetradec-7-enoyl-sn-glycerol 3-phosphate → CDP-1,2-ditetradec-7-enoylglycerol + Diphosphate  (cytoplasm)
   Genes: Gracilibacter_sp_BRH_c7a.RAST.CDS.454

45. Phosphatidylglycerol synthase (n-C14:1), EC 2.7.8.5
   CDP-1,2-ditetradec-7-enoylglycerol + Glycerol 3-phosphate → CMP + proton + Phosphatidylglycerophosphate (ditetradec-7-enoyl, n-C14:1)  (cytoplasm)
   Genes: Gracilibacter_sp_BRH_c7a.RAST.CDS.266

46. Phosphatidylserine syntase (n-C14:1), EC 2.7.8.8
   CDP-1,2-ditetradec-7-enoylglycerol + L-serine → CMP + proton + phosphatidylserine (ditetradec-7-enoyl, n-C14:1)  (cytoplasm)
   Genes: Gracilibacter_sp_BRH_c7a.RAST.CDS.131

47. Phosphatidylserine decarboxylase (n-C14:1), EC 4.1.1.65
   proton + phosphatidylserine (ditetradec-7-enoyl, n-C14:1) → Carbon dioxide + phosphatidylethanolamine (ditetradec-7-enoyl, n-C14:1)  (cytoplasm)
   Genes: Gracilibacter_sp_BRH_c7a.RAST.CDS.1617

48. Lysophospholipase L1 (2-acylglycerophosphotidate, n-C14:1), EC 3.1.1.5
   1-tetradec-7-enoyl-sn-glycerol 3-phosphate + Water → Glycerol 3-phosphate + proton + tetradecenoate (n-C14:1)  (cytoplasm)
   Genes: Gracilibacter_sp_BRH_c7a.RAST.CDS.3238

49. glycerol-3-phosphate acyltransferase (C16:0), EC 2.3.1.15
   Glycerol 3-phosphate + Palmitoyl-ACP (n-C16:0ACP) → 1-hexadecanoyl-sn-glycerol 3-phosphate + acyl carrier protein  (cytoplasm)
   Genes: (Gracilibacter_sp_BRH_c7a.RAST.CDS.1401 or Gracilibacter_sp_BRH_c7a.RAST.CDS.389) and Gracilibacter_sp_BRH_c7a.RAST.CDS.634

50. palmitoyl-1-acylglycerol-3-phosphate O-acyltransferase, EC 2.3.1.51
   1-hexadecanoyl-sn-glycerol 3-phosphate + Palmitoyl-CoA (n-C16:0CoA) → Coenzyme A + 1,2-dihexadecanoyl-sn-glycerol 3-phosphate  (cytoplasm)
   Genes: Gracilibacter_sp_BRH_c7a.RAST.CDS.1625 or Gracilibacter_sp_BRH_c7a.RAST.CDS.2284

51. CDP-diacylglycerol synthetase (n-C16:0), EC 2.7.7.41
   CTP + proton + 1,2-dihexadecanoyl-sn-glycerol 3-phosphate → CDP-1,2-dihexadecanoylglycerol + Diphosphate  (cytoplasm)
   Genes: Gracilibacter_sp_BRH_c7a.RAST.CDS.454

52. Phosphatidylglycerol synthase (n-C16:0), EC 2.7.8.5
   CDP-1,2-dihexadecanoylglycerol + Glycerol 3-phosphate → CMP + proton + Phosphatidylglycerophosphate (dihexadecanoyl, n-C16:0)  (cytoplasm)
   Genes: Gracilibacter_sp_BRH_c7a.RAST.CDS.266

53. Phosphatidylserine syntase (n-C16:0), EC 2.7.8.8
   CDP-1,2-dihexadecanoylglycerol + L-serine → CMP + proton + phosphatidylserine (dihexadecanoyl, n-C16:0)  (cytoplasm)
   Genes: Gracilibacter_sp_BRH_c7a.RAST.CDS.131

54. Phosphatidylserine decarboxylase (n-C16:0), EC 4.1.1.65
   proton + phosphatidylserine (dihexadecanoyl, n-C16:0) → Carbon dioxide + phosphatidylethanolamine (dihexadecanoyl, n-C16:0)  (cytoplasm)
   Genes: Gracilibacter_sp_BRH_c7a.RAST.CDS.1617

55. 1-hexadecanoyl-sn-glycerol 3-phosphate O-acyltransferase (n-C16:0), EC 2.3.1.51
   1-hexadecanoyl-sn-glycerol 3-phosphate + Palmitoyl-ACP (n-C16:0ACP) → acyl carrier protein + 1,2-dihexadecanoyl-sn-glycerol 3-phosphate  (cytoplasm)
   Genes: Gracilibacter_sp_BRH_c7a.RAST.CDS.1625 or Gracilibacter_sp_BRH_c7a.RAST.CDS.2284

56. Lysophospholipase L1 (2-acylglycerophosphotidate, n-C16:0), EC 3.1.1.5
   1-hexadecanoyl-sn-glycerol 3-phosphate + Water → Glycerol 3-phosphate + proton + Hexadecanoate (n-C16:0)  (cytoplasm)
   Genes: Gracilibacter_sp_BRH_c7a.RAST.CDS.3238

57. glycerol-3-phosphate acyltransferase (C16:1), EC 2.3.1.15
   Glycerol 3-phosphate + cis-hexadec-9-enoyl-[acyl-carrier protein] (n-C16:1) → 1-hexadec-9-enoyl-sn-glycerol 3-phosphate + acyl carrier protein  (cytoplasm)
   Genes: (Gracilibacter_sp_BRH_c7a.RAST.CDS.1401 or Gracilibacter_sp_BRH_c7a.RAST.CDS.389) and Gracilibacter_sp_BRH_c7a.RAST.CDS.634

58. 1-hexadec-7-enoyl-sn-glycerol 3-phosphate O-acyltransferase (n-C16:1), EC 2.3.1.51
   1-hexadec-9-enoyl-sn-glycerol 3-phosphate + cis-hexadec-9-enoyl-[acyl-carrier protein] (n-C16:1) → acyl carrier protein + 1,2-dihexadec-9-enoyl-sn-glycerol 3-phosphate  (cytoplasm)
   Genes: Gracilibacter_sp_BRH_c7a.RAST.CDS.1625 or Gracilibacter_sp_BRH_c7a.RAST.CDS.2284

59. CDP-diacylglycerol synthetase (n-C16:1), EC 2.7.7.41
   CTP + proton + 1,2-dihexadec-9-enoyl-sn-glycerol 3-phosphate → CDP-1,2-dihexadec-9-enoylglycerol + Diphosphate  (cytoplasm)
   Genes: Gracilibacter_sp_BRH_c7a.RAST.CDS.454

60. Phosphatidylglycerol synthase (n-C16:1), EC 2.7.8.5
   CDP-1,2-dihexadec-9-enoylglycerol + Glycerol 3-phosphate → CMP + proton + Phosphatidylglycerophosphate (dihexadec-9-enoyl, n-C16:1)  (cytoplasm)
   Genes: Gracilibacter_sp_BRH_c7a.RAST.CDS.266

61. Phosphatidylserine syntase (n-C16:1), EC 2.7.8.8
   CDP-1,2-dihexadec-9-enoylglycerol + L-serine → CMP + proton + phosphatidylserine (dihexadec-9-enoyl, n-C16:1)  (cytoplasm)
   Genes: Gracilibacter_sp_BRH_c7a.RAST.CDS.131

62. Phosphatidylserine decarboxylase (n-C16:1), EC 4.1.1.65
   proton + phosphatidylserine (dihexadec-9-enoyl, n-C16:1) → Carbon dioxide + phosphatidylethanolamine (dihexadec-9enoyl, n-C16:1)  (cytoplasm)
   Genes: Gracilibacter_sp_BRH_c7a.RAST.CDS.1617

63. Lysophospholipase L1 (2-acylglycerophosphotidate, n-C16:1), EC 3.1.1.5
   1-hexadec-9-enoyl-sn-glycerol 3-phosphate + Water → Glycerol 3-phosphate + proton + Hexadecenoate (n-C16:1)  (cytoplasm)
   Genes: Gracilibacter_sp_BRH_c7a.RAST.CDS.3238

64. glycerol-3-phosphate acyltransferase (C18:0), EC 2.3.1.15
   Glycerol 3-phosphate + Octadecanoyl-ACP (n-C18:0ACP) → 1-octadecanoyl-sn-glycerol 3-phosphate + acyl carrier protein  (cytoplasm)
   Genes: Gracilibacter_sp_BRH_c7a.RAST.CDS.634 and (Gracilibacter_sp_BRH_c7a.RAST.CDS.1401 or Gracilibacter_sp_BRH_c7a.RAST.CDS.389)

65. 1-octadecanoyl-sn-glycerol 3-phosphate O-acyltransferase (n-C18:0), EC 2.3.1.51
   1-octadecanoyl-sn-glycerol 3-phosphate + Octadecanoyl-ACP (n-C18:0ACP) → acyl carrier protein + 1,2-dioctadecanoyl-sn-glycerol 3-phosphate  (cytoplasm)
   Genes: Gracilibacter_sp_BRH_c7a.RAST.CDS.1625 or Gracilibacter_sp_BRH_c7a.RAST.CDS.2284

66. Lysophospholipase L1 (2-acylglycerophosphotidate, n-C18:0), EC 3.1.1.5
   1-octadecanoyl-sn-glycerol 3-phosphate + Water → Glycerol 3-phosphate + proton + octadecanoate (n-C18:0)  (cytoplasm)
   Genes: Gracilibacter_sp_BRH_c7a.RAST.CDS.3238

67. glycerol-3-phosphate acyltransferase (C18:1), EC 2.3.1.15
   Glycerol 3-phosphate + cis-octadec-11-enoyl-[acyl-carrier protein] (n-C18:1) → 1-octadec-11-enoyl-sn-glycerol 3-phosphate + acyl carrier protein  (cytoplasm)
   Genes: (Gracilibacter_sp_BRH_c7a.RAST.CDS.389 or Gracilibacter_sp_BRH_c7a.RAST.CDS.1401) and Gracilibacter_sp_BRH_c7a.RAST.CDS.634

68. 1-octadec-7-enoyl-sn-glycerol 3-phosphate O-acyltransferase (n-C18:1), EC 2.3.1.51
   1-octadec-11-enoyl-sn-glycerol 3-phosphate + cis-octadec-11-enoyl-[acyl-carrier protein] (n-C18:1) → acyl carrier protein + 1,2-dioctadec-11-enoyl-sn-glycerol 3-phosphate  (cytoplasm)
   Genes: Gracilibacter_sp_BRH_c7a.RAST.CDS.2284 or Gracilibacter_sp_BRH_c7a.RAST.CDS.1625

69. CDP-diacylglycerol synthetase (n-C18:1), EC 2.7.7.41
   CTP + proton + 1,2-dioctadec-11-enoyl-sn-glycerol 3-phosphate → CDP-1,2-dioctadec-11-enoylglycerol + Diphosphate  (cytoplasm)
   Genes: Gracilibacter_sp_BRH_c7a.RAST.CDS.454

70. Phosphatidylglycerol synthase (n-C18:1), EC 2.7.8.5
   CDP-1,2-dioctadec-11-enoylglycerol + Glycerol 3-phosphate → CMP + proton + Phosphatidylglycerophosphate (dioctadec-11-enoyl, n-C18:1)  (cytoplasm)
   Genes: Gracilibacter_sp_BRH_c7a.RAST.CDS.266

71. Phosphatidylserine syntase (n-C18:1), EC 2.7.8.8
   CDP-1,2-dioctadec-11-enoylglycerol + L-serine → CMP + proton + phosphatidylserine (dioctadec-11-enoyl, n-C18:1)  (cytoplasm)
   Genes: Gracilibacter_sp_BRH_c7a.RAST.CDS.131

72. Phosphatidylserine decarboxylase (n-C18:1), EC 4.1.1.65
   proton + phosphatidylserine (dioctadec-11-enoyl, n-C18:1) → Carbon dioxide + phosphatidylethanolamine (dioctadec-11-enoyl, n-C18:1)  (cytoplasm)
   Genes: Gracilibacter_sp_BRH_c7a.RAST.CDS.1617

73. Lysophospholipase L1 (2-acylglycerophosphotidate, n-C18:1), EC 3.1.1.5
   1-octadec-11-enoyl-sn-glycerol 3-phosphate + Water → Glycerol 3-phosphate + proton + octadecenoate (n-C18:1)  (cytoplasm)
   Genes: Gracilibacter_sp_BRH_c7a.RAST.CDS.3238

74. anteisopentadecanoyl-glycerol-3-phosphate O-acyltransferase, EC 2.3.1.15
   fa4coa,Anteiso-C15:0 CoA Anteisopentadecanoyl-CoA + Glycerol 3-phosphate + proton → 1-anteisopentadecanoyl-sn-glycerol 3-phosphate (12-methyl-tetradecanoyl, anteiso-C15) + Coenzyme A  (cytoplasm)
   Genes: (Gracilibacter_sp_BRH_c7a.RAST.CDS.1401 or Gracilibacter_sp_BRH_c7a.RAST.CDS.389) and Gracilibacter_sp_BRH_c7a.RAST.CDS.634

75. anteisopentadecanoyl-1-acylglycerol-3-phosphate O-acyltransferase, EC 2.3.1.51
   1-anteisopentadecanoyl-sn-glycerol 3-phosphate (12-methyl-tetradecanoyl, anteiso-C15) + fa4coa,Anteiso-C15:0 CoA Anteisopentadecanoyl-CoA → Coenzyme A + proton + 1,2-dianteisopentadecanoyl-sn-glycerol 3-phosphate (12-methyl-tetradecanoyl, anteiso-C15)  (cytoplasm)
   Genes: Gracilibacter_sp_BRH_c7a.RAST.CDS.2284 or Gracilibacter_sp_BRH_c7a.RAST.CDS.1625

76. anteisopentadecanoyl-phosphatidate cytidylyltransferase, EC 2.7.7.41
   CTP + proton + 1,2-dianteisopentadecanoyl-sn-glycerol 3-phosphate (12-methyl-tetradecanoyl, anteiso-C15) → CDP-1,2-dianteisopentadecanoylglycerol (12-methyl-tetradecanoyl, anteiso-C15) + Diphosphate  (cytoplasm)
   Genes: Gracilibacter_sp_BRH_c7a.RAST.CDS.454

77. anteisopentadecanoyl-CDPdiacylglycerolsn-glycerol-3-phosphate 3-phosphatidyltransferase, EC 2.7.8.5
   CDP-1,2-dianteisopentadecanoylglycerol (12-methyl-tetradecanoyl, anteiso-C15) + Glycerol 3-phosphate → CMP + proton + Phosphatidylglycerophosphate (12-methyl-tetradecanoyl, anteiso-C15)  (cytoplasm)
   Genes: Gracilibacter_sp_BRH_c7a.RAST.CDS.266

78. anteisopentadecanoyl-CDPdiacylglycerol-serine O-phosphatidyltransferase, EC 2.7.8.8
   CDP-1,2-dianteisopentadecanoylglycerol (12-methyl-tetradecanoyl, anteiso-C15) + L-serine → CMP + proton + Phosphatidylserine (12-methyl-tetradecanoyl, anteiso-C15)  (cytoplasm)
   Genes: Gracilibacter_sp_BRH_c7a.RAST.CDS.131

79. anteisopentadecanoyl-phosphatidylserine decarboxylase, EC 4.1.1.65
   proton + Phosphatidylserine (12-methyl-tetradecanoyl, anteiso-C15) → Carbon dioxide + Phosphatidylethanolamine (12-methyl-tetradecanoyl, anteiso-C15)  (cytoplasm)
   Genes: Gracilibacter_sp_BRH_c7a.RAST.CDS.1617

80. anteisoheptadecanoyl-glycerol-3-phosphate O-acyltransferase, EC 2.3.1.15
   fa12coa,Anteiso-C17:0 CoA Anteisoheptadecanoyl-CoA + Glycerol 3-phosphate → 1-anteisoheptadecanoyl-sn-glycerol 3-phosphate (14-methyl-hexadecanoyl, anteiso-C17) + Coenzyme A  (cytoplasm)
   Genes: (Gracilibacter_sp_BRH_c7a.RAST.CDS.389 or Gracilibacter_sp_BRH_c7a.RAST.CDS.1401) and Gracilibacter_sp_BRH_c7a.RAST.CDS.634

81. anteisoheptadecanoyl-1-acylglycerol-3-phosphate O-acyltransferase, EC 2.3.1.51
   1-anteisoheptadecanoyl-sn-glycerol 3-phosphate (14-methyl-hexadecanoyl, anteiso-C17) + fa12coa,Anteiso-C17:0 CoA Anteisoheptadecanoyl-CoA → Coenzyme A + 1,2-dianteisoheptadecanoyl-sn-glycerol 3-phosphate (14-methyl-hexadecanoyl, anteiso-C17)  (cytoplasm)
   Genes: Gracilibacter_sp_BRH_c7a.RAST.CDS.1625 or Gracilibacter_sp_BRH_c7a.RAST.CDS.2284

82. anteisoheptadecanoyl-phosphatidate cytidylyltransferase, EC 2.7.7.41
   CTP + proton + 1,2-dianteisoheptadecanoyl-sn-glycerol 3-phosphate (14-methyl-hexadecanoyl, anteiso-C17) → CDP-1,2-dianteisoheptadecanoylglycerol (14-methyl-hexadecanoyl, anteiso-C17) + Diphosphate  (cytoplasm)
   Genes: Gracilibacter_sp_BRH_c7a.RAST.CDS.454

83. anteisoheptadecanoyl-CDPdiacylglycerolsn-glycerol-3-phosphate 3-phosphatidyltransferase, EC 2.7.8.5
   CDP-1,2-dianteisoheptadecanoylglycerol (14-methyl-hexadecanoyl, anteiso-C17) + Glycerol 3-phosphate → CMP + proton + Phosphatidylglycerophosphate (14-methyl-hexadecanoyl, anteiso-C17)  (cytoplasm)
   Genes: Gracilibacter_sp_BRH_c7a.RAST.CDS.266

84. anteisoheptadecanoyl-Phosphatidylglycerophosphate phosphohydrolase, EC 3.1.3.27
   Water + Phosphatidylglycerophosphate (14-methyl-hexadecanoyl, anteiso-C17) → Phosphatidylglycerol (14-methyl-hexadecanoyl, anteiso-C17) + hydrogenphosphate  (cytoplasm)

85. anteisoheptadecanoyl-CDPdiacylglycerol-serine O-phosphatidyltransferase, EC 2.7.8.8
   CDP-1,2-dianteisoheptadecanoylglycerol (14-methyl-hexadecanoyl, anteiso-C17) + L-serine → CMP + proton + Phosphatidylserine (14-methyl-hexadecanoyl, anteiso-C17)  (cytoplasm)
   Genes: Gracilibacter_sp_BRH_c7a.RAST.CDS.131

86. anteisoheptadecanoyl-phosphatidylserine decarboxylase, EC 4.1.1.65
   proton + Phosphatidylserine (14-methyl-hexadecanoyl, anteiso-C17) → Carbon dioxide + Phosphatidylethanolamine (14-methyl-hexadecanoyl, anteiso-C17)  (cytoplasm)
   Genes: Gracilibacter_sp_BRH_c7a.RAST.CDS.1617

Subsystem: Glycerophospholipid metabolism